SRR9206427.asm1 (Gibbons-Lab/2021_microbiome_course_data): Amino acid metabolism: Valine, Leucine and Isoleucine biosynthesis
Organism: an organism or community that the file does not name
3 reactions and 3 genes.
The model file names no subsystems; reactions are grouped by the subsystem or pathway that their identifiers have in BiGG, VMH, KEGG or MetaCyc, so a group may be only a fragment of its pathway.

reaction | equation | compartment | EC | gene rule | PMID
ACLSb: Acetolactate synthase (step 2) | 2-(alpha-Hydroxyethyl)thiamine diphosphate + Pyruvate → (S)-2-Acetolactate + Thiamine diphosphate | cytosol | - | k141_420_155 or k141_475_144 | -
KARI_1: Ketol-acid reductoisomerase | (S)-2-Aceto-2-hydroxybutanoate → (R)-3-Hydroxy-3-methyl-2-oxopentanoate | cytosol | - | k141_475_147 | -
KARI_23dhmp_1: Ketol-acid reductoisomerase, (R)-2,3-Dihydroxy-3-methylpentanoate forming | (R)-3-Hydroxy-3-methyl-2-oxopentanoate + H+ + NADPH → (R)-2,3-Dihydroxy-3-methylpentanoate + NADP+ | cytosol | - | k141_475_147 | -

Genes: k141_420_155, k141_475_144, k141_475_147